Lactobacillus plantarum strain RI-506 (Tjmoutinho/Lactobacillus): Atrazine degradation
Organism: Lactiplantibacillus plantarum
4 reactions and 3 genes.
The model file names no subsystems; reactions are grouped by the subsystem or pathway that their identifiers have in BiGG, VMH, KEGG or MetaCyc, so a group may be only a fragment of its pathway.

- H2O + H+ + Cyromazine ⇌ NH3 + N-Cyclopropylammeline in the cytosol. rxn04779 (EC 3.5.4.-), encoded by 1590_._370_._peg_._3160.
- H2O + H+ + N-Cyclopropylammeline ⇌ NH3 + N-Cyclopropylammelide in the cytosol. rxn04780 (EC 3.5.4.-), encoded by 1590_._370_._peg_._3160.
- H2O + H+ + N-Cyclopropylammelide ⇌ Cyanuric acid + Cyclopropylamine in the cytosol. rxn04781 (EC 3.5.4.-), encoded by 1590_._370_._peg_._3160.
- H2O + Biuret ⇌ NH3 + Allophanate in the cytosol. biuret amidohydrolase (EC 3.5.1.84), encoded by 1590_._370_._peg_._1408 or 1590_._370_._peg_._1657.